One subsystem of Lactobacillus kefiri DSM 20587 = JCM 5818 (Tjmoutinho/Lactobacillus), a genome-scale metabolic model of Lentilactobacillus kefiri DSM 20587 = JCM 5818: 3 reactions and 13 genes.
The model file names no subsystems; reactions are grouped by the subsystem or pathway that their identifiers have in BiGG, VMH, KEGG or MetaCyc, so a group may be only a fragment of its pathway.

reaction | equation | compartment | EC | gene rule | PMID
glycerol:NAD+ 2-oxidoreductase | NAD + Glycerol <=> NADH + H+ + Glycerone | cytosol | 1.1.1.6 | (1423764_._4_._peg_._2009 or 1423764_._4_._peg_._2216) or (1423764_._4_._peg_._2009 or 1423764_._4_._peg_._2216) | -
ATP:glycerol 3-phosphotransferase | ATP + Glycerol <=> ADP + H+ + Glycerol-3-phosphate | cytosol | 2.7.1.30 | 1423764_._4_._peg_._3159 or 1423764_._4_._peg_._495 or 1423764_._4_._peg_._496 | -
Glycerol:NAD+ oxidoreductase | NAD + Glycerol <=> NADH + H+ + D-Glyceraldehyde | cytosol | 1.1.1.-, 1.1.1.1, 1.1.1.21 | 1423764_._4_._peg_._1495 or 1423764_._4_._peg_._1496 or 1423764_._4_._peg_._1874 or 1423764_._4_._peg_._1875 or 1423764_._4_._peg_._3176 or 1423764_._4_._peg_._3459 or 1423764_._4_._peg_._847 or 1423764_._4_._peg_._848 | -

Subsystem: Glycerolipid metabolism